A KEGG organism pathway
Organism: Herbaspirillum sp. DW155 (Prokaryotes > Bacteria > Betaproteobacteria > Herbaspirillum)
Genes are placed on KEGG's reference pathway by orthology. The organism may not use every step.

Genes
rocF (HBDW_00640): (GenBank) arginase [K01476; EC 3.5.3.1]
petA (HBDW_42140): (GenBank) ubiquinol-cytochrome c reductase iron-sulfur subunit [K00411; EC 7.1.1.8]

The pathway described above: Efferocytosis - Herbaspirillum sp. DW155
KEGG pathway hew04148
Class: Cellular Processes > Transport and catabolism
